One subsystem of AGORA2 Streptococcus pneumoniae MLV 016, a genome-scale metabolic model of Streptococcus pneumoniae MLV 016, version 2.01: 3 reactions and 1 gene.

reaction | equation | compartment | EC | gene rule | PMID
Myo-Inositol 1-Phosphatase | H2O + 1D-myo-inositol 1-phosphate(2-) => myo-inositol + phosphate | cytosol | 3.1.3.25 | SPMLV016_RS08980 | -
Myo-Inositol 3-Phosphatase | H2O + 1D-myo-inositol 3-phosphate(2-) => myo-inositol + phosphate | cytosol | 3.1.3.25 | SPMLV016_RS08980 | -
Myo-Inositol 4-Phosphatase | H2O + 1D-myo-inositol 4-phosphate(2-) => myo-inositol + phosphate | cytosol | 3.1.3.25 | SPMLV016_RS08980 | -

Subsystem: Inositol phosphate metabolism